Phosphatidylcholine Biosynthesis PC(14:0/16:0) (SMP0014219, PW015089)

Organism: Homo sapiens
Category: Metabolite Pathway / Metabolic

Reactions and transport:
1. Ethanolamine + Adenosine triphosphate => Adenosine diphosphate + Hydrogen Ion + O-Phosphoethanolamine; catalyst: Choline kinase alpha (CHKA); EC 2.7.1.82
2. Cytidine triphosphate + O-Phosphoethanolamine => CDP-Ethanolamine + Pyrophosphate; catalyst: Ethanolamine-phosphate cytidylyltransferase (PCYT2); EC 2.7.7.14
3. CDP-Ethanolamine + DG(14:0/16:0/0:0) => Cytidine monophosphate + PE(14:0/16:0); catalyst: Choline/ethanolaminephosphotransferase 1 (CEPT1)
4. PE(14:0/16:0) + S-Adenosylmethionine => S-Adenosylhomocysteine + PE-NMe(14:0/16:0); catalyst: Phosphatidylethanolamine N-methyltransferase (PEMT)
5. S-Adenosylmethionine + PE-NMe(14:0/16:0) => S-Adenosylhomocysteine + PE-NMe2(14:0/16:0); catalyst: Phosphatidylethanolamine N-methyltransferase (PEMT); EC 2.1.1.71
6. PE-NMe2(14:0/16:0) + S-Adenosylmethionine => S-Adenosylhomocysteine + PC(14:0/16:0); catalyst: Phosphatidylethanolamine N-methyltransferase (PEMT); EC 2.1.1.71
7. Choline + Adenosine triphosphate => Adenosine diphosphate + Phosphorylcholine; catalyst: Choline kinase alpha (CHKA)
8. Cytidine triphosphate + Phosphorylcholine => CDP-Choline + Pyrophosphate; catalyst: Choline-phosphate cytidylyltransferase A (PCYT1A); EC 2.7.7.15
9. CDP-Choline + DG(14:0/16:0/0:0) => Cytidine monophosphate + Hydrogen Ion + PC(14:0/16:0); catalyst: Choline/ethanolaminephosphotransferase 1 (CEPT1)
10. PS(14:0/16:0) => PE(14:0/16:0) + Carbon dioxide; catalyst: Phosphatidylserine decarboxylase proenzyme (PISD)

Proteins:
Phosphatidylethanolamine N-methyltransferase (PEMT, Q9UBM1); Phosphatidylserine decarboxylase proenzyme (PISD, Q9UG56); Ethanolamine-phosphate cytidylyltransferase (PCYT2, Q99447); Choline/ethanolaminephosphotransferase 1 (CEPT1, Q9Y6K0); Choline kinase alpha (CHKA, P35790); Choline-phosphate cytidylyltransferase A (PCYT1A, P49585)

Metabolites:
Adenosine diphosphate; Adenosine triphosphate; CDP-Choline; CDP-Ethanolamine; Carbon dioxide; Choline; Cytidine monophosphate; Cytidine triphosphate; DG(14:0/16:0/0:0); Ethanolamine; Hydrogen Ion; O-Phosphoethanolamine; PC(14:0/16:0); PE(14:0/16:0); PE-NMe(14:0/16:0); PE-NMe2(14:0/16:0); PS(14:0/16:0); Phosphorylcholine; Pyrophosphate; S-Adenosylhomocysteine; S-Adenosylmethionine

Summary:
Phosphatidylcholines (PC) are a class of phospholipids that incorporate a phosphocholine headgroup into a diacylglycerol backbone. They are the most abundant phospholipid in eukaryotic cell membranes and has both structural and signalling roles. In eukaryotes, there exist two phosphatidylcholine biosynthesis pathways: the Kennedy pathway and the methylation pathway. The Kennedy pathway begins with the direct phosphorylation of free choline into phosphocholine followed by conversion into CDP-choline and subsequently phosphatidylcholine. It is the major synthesis route in animals. The methylation pathway involves the 3 successive methylations of phosphatidylethanolamine to form phosphatidylcholine. The first reaction of the Kennedy pathway involves the cytosol-localized enzyme choline/ethanolamine kinase catalyzing the conversion of choline into phosphocholine. Second, choline-phosphate cytidylyltransferase, localized to the endoplasmic reticulum membrane, catalyzes the conversion of phosphocholine to CDP-choline. Last, choline/ethanolaminephosphotransferase catalyzes phosphatidylcholine biosynthesis from CDP-choline. It requires either magnesium or manganese ions as cofactors. A parallel Kennedy pathway forms phosphatidylethanolamine from ethanolamine - the only difference being a different enzyme, ethanolamine-phosphate cytidylyltransferase, catalyzing the second step. Phosphatidylethanolamine is also synthesized from phosphatidylserine in the mitochondrial membrane by phosphatidylserine decarboxylase. Phosphatidylethanolamine funnels into the methylation pathway in which phosphatidylethanolamine N-methyltransferase (PEMT) then catalyzes three sequential N-methylation steps to convert phosphatidylethanolamine to phosphatidylcholine. PEMT uses S-adenosyl-L-methionine as a methyl donor.

References:
PMID 19915674, PMID 22791820, PMID 10893425, PMID 24387990, PMID 24387991, PMID 7918629, PMID 9083101, PMID 14702039